Methylglyoxal Metabolism in an organism or community that the file does not name
Subsystem of CA1 (SystemsBioinformatics/pub-data), a genome-scale metabolic model of an organism or community that the file does not name. It holds 5 reactions and 8 genes.
The model file names no subsystems; reactions are grouped by the subsystem or pathway that their identifiers have in BiGG, VMH, KEGG or MetaCyc, so a group may be only a fragment of its pathway.

1. Lacaldehyde reductase (R-propane-1,2-diol forming), EC 1.1.1.77
   H+ + Nicotinamide adenine dinucleotide - reduced + D-Lactaldehyde ⇌ (R)-Propane-1,2-diol + Nicotinamide adenine dinucleotide  (cytosol)
   Genes: BP2820
   Note: RHEA: 23872;23873;23874;23875
BioCyc: META:RXN-8641
MetaNetX (MNX) Equation: MNXR30684
KEGG Reaction: R03080

2. Methylglyoxal synthase, EC 4.2.3.3
   Dihydroxyacetone phosphate → Phosphate + Methylglyoxal  (cytosol)
   Genes: BP1806 (can also be spontaneous)
   Note: RHEA: 17937;17938;17939;17940
BioCyc: META:METHGLYSYN-RXN
MetaNetX (MNX) Equation: MNXR3520
KEGG Reaction: R01016

3. Aldose reductase (methylglyoxal), EC 1.1.1.-
   H+ + Nicotinamide adenine dinucleotide phosphate - reduced + Methylglyoxal → Nicotinamide adenine dinucleotide phosphate + Acetol  (cytosol)
   Genes: BP0900 or BP0901 or BP1314 or BP1609
   Note: RHEA: 27986;27987;27988;27989
BioCyc: META:RXN0-4281
MetaNetX (MNX) Equation: MNXR683
KEGG Reaction: R02528

4. Lactoylglutathione lyase, EC 4.4.1.5
   Methylglyoxal + Reduced glutathione → (R)-S-Lactoylglutathione  (cytosol)
   Genes: BP0038
   Note: MetaNetX (MNX) Equation: MNXR83040

5. Hydroxyacylglutathione hydrolase, EC 3.1.2.6
   H2O + (R)-S-Lactoylglutathione → H+ + D-Lactate + Reduced glutathione  (cytosol)
   Genes: BP3213
   Note: MetaNetX (MNX) Equation: MNXR83039